AGORA2 Enterococcus faecium PC4 1: Cell wall biosynthesis
Organism: Enterococcus faecium PC4 1
67 reactions and 43 genes.

1. dTDP-4-amino-4,6-dideoxy-D-glucose ammonia-lyase(dTDP-3-oxo-4,6-dideoxy-D-glucose-forming)
   dTDP-4-amino-4,6-dideoxy-D-galactose <=> dTDP-3-oxo-4,6-dideoxy-D-glucose + Ammonium  (cytosol)
   Genes: WP_002292838.1 or CUO_RS09535

2. R07384
   CMP + 2 H+ + Plasmenylethanolamine <=> 1-Alkenyl-2-acylglycerol + CDP-ethanolamine(1-)  (cytosol)
   Genes: CUO_RS05750 or WP_002291862.1

3. CDP-glycerol polyglycerophosphate glycerophosphotransferase
   N-Acetyl-beta-D-mannosaminyl-1,4-N-acetyl-D- glucosaminyldiphosphoundecaprenol + 45 CDPglycerol <=> 45 CMP + 45 H+ + Prenol-45n teichoic acid  (cytosol)

4. D-alanine-polyphosphoribitol ligase
   45 D-alanine + 45 ATP + Prenol-45n teichoic acid => 45 AMP + 45 H2O + 45 Diphosphate + Prenol-45n teichoic acid-alanine substituted  (cytosol)
   Genes: CUO_RS07810 and unknown gene and (WP_002310246.1 or CUO_RS07815) and CUO_RS16245

5. Teichoic acid D-alanine substituted export
   Peptidoglycan polymer (n-1 subunits) + Prenol-45n teichoic acid-alanine substituted <=> glycerol teichoic acid (n=45), linked, D-ala substituted + Undecaprenyl phosphate  (cytosol)
   Genes: CUO_RS05530 and CUO_RS05525

6. UDP-N-acetylglucosamine:undecaprenylphosphate N-acetylglucosamine -1-phosphate transferase, EC 2.7.8.33
   UDP-N-acetyl-alpha-D-glucosamine(2-) + Undecaprenyl phosphate => UMP + Undecaprenyl diphospho N-acetyl-glucosamine  (cytosol)
   Genes: CUO_RS05580

7. Minor teichoic acid synthesis (n=30)
   H2O + 30 UDP-N-acetyl-D-galactosamine(2-) + 30 UDPglucose <=> minor teichoic acid (acetylgalactosamine glucose phosphate, n=30) + 30 UDP + 30 UMP  (cytosol)

8. phospho-N-acetylmuramoyl-pentapeptide-transferase (gamma-glutamate), EC 2.7.8.13
   UDP-N-acetylmuramoyl-L-alanyl-gamma-D-glutamyl-L-lysyl-D-alanyl-D-alanine + Undecaprenyl phosphate => Undecaprenyl-diphospho-N-acetylmuramoyl-L-alanyl-gamma-D-glutamyl-L-lysyl-D-alanyl-D-alanine + UMP  (cytosol)
   Genes: WP_002291862.1 or CUO_RS05750

9. UDP-N-acetylglucosamine-N-acetylmuramyl-(pentapeptide)pyrophosphoryl-undecaprenol N-acetylglucosamine transferase, EC 2.4.1.227
   Undecaprenyl-diphospho-N-acetylmuramoyl-L-alanyl-gamma-D-glutamyl-L-lysyl-D-alanyl-D-alanine + UDP-N-acetyl-alpha-D-glucosamine(2-) => H+ + Undecaprenyl-diphospho-N-acetylmuramoyl-(N-acetylglucosamine)-L-alanyl-gamma-D-glutamyl-L-lysyl-D-alanyl-D-alanine + UDP  (cytosol)
   Genes: CUO_RS05740 or WP_002310278.1

10. glutamine synthetase (uaaGgla), EC 6.3.1.2
   ATP + Ammonium + Undecaprenyl-diphospho-N-acetylmuramoyl-(N-acetylglucosamine)-L-alanyl-gamma-D-glutamyl-L-lysyl-D-alanyl-D-alanine => ADP + H+ + phosphate + Undecaprenyl-diphospho-N-acetylmuramoyl-(N-acetylglucosamine)-L-alanyl-D-isoglutaminyl-L-lysyl-D-alanyl-D-alanine  (cytosol)
   Genes: CUO_RS08590

11. phospho-N-acetylmuramoyl-pentapeptide-transferase (meso-2,6-diaminopimelate), EC 2.7.8.13
   Undecaprenyl phosphate + UDP-N-acetylmuramoyl-L-alanyl-D-glutamyl-meso-2,6-diaminopimeloyl-D-alanyl-D-alanine => Undecaprenyl-diphospho-N-acetylmuramoyl-L-alanyl-D-glutamyl-meso-2,6-diaminopimeloyl-D-alanyl-D-alanine + UMP  (cytosol)
   Genes: WP_002291862.1 or CUO_RS05750

12. UDP-N-acetylglucosamine-N-acetylmuramyl-(pentapeptide)pyrophosphoryl-undecaprenol N-acetylglucosamine transferase, EC 2.4.1.227
   UDP-N-acetyl-alpha-D-glucosamine(2-) + Undecaprenyl-diphospho-N-acetylmuramoyl-L-alanyl-D-glutamyl-meso-2,6-diaminopimeloyl-D-alanyl-D-alanine => H+ + Undecaprenyl-diphospho-N-acetylmuramoyl-(N-acetylglucosamine)-L-ala-D-glu-meso-2,6-diaminopimeloyl-D-ala-D-ala + UDP  (cytosol)
   Genes: WP_002310278.1 or CUO_RS05740

13. glutamine synthetase (uaagmda), EC 6.3.1.2
   ATP + Ammonium + Undecaprenyl-diphospho-N-acetylmuramoyl-(N-acetylglucosamine)-L-ala-D-glu-meso-2,6-diaminopimeloyl-D-ala-D-ala => ADP + H+ + phosphate + Undecaprenyl-diphospho-N-acetylmuramoyl-(N-acetylglucosamine)-L-alanyl-D-glutaminyl-meso-2,6-diaminopimeloyl-D-alanyl-D-alanine  (cytosol)
   Genes: CUO_RS08590

14. Peptidoglycan subunit synthesis
   Peptidoglycan polymer (n-1 subunits) + H+ + Undecaprenyl-diphospho-N-acetylmuramoyl-(N-acetylglucosamine)-L-ala-D-glu-meso-2,6-diaminopimeloyl-D-ala-D-ala => Peptidoglycan polymer (n subunits) + CO2 + Undecaprenyl diphosphate  (cytosol)
   Genes: CUO_RS12540 or CUO_RS09985 or CUO_RS13650

15. undecaprenyl-diphosphatase, EC 3.6.1.27
   H2O + Undecaprenyl diphosphate => H+ + phosphate + Undecaprenyl phosphate  (cytosol)
   Genes: CUO_RS06305 or WP_002309434.1

16. Teichoic acid glucose substituted export
   Peptidoglycan polymer (n-1 subunits) + Prenol-45n teichoic acid-glucose substituted <=> glycerol teichoic acid (n=45), linked, glucose substituted + Undecaprenyl phosphate  (cytosol)
   Genes: CUO_RS05530 and CUO_RS05525

17. Teichoic acid unsubstituted export
   Peptidoglycan polymer (n-1 subunits) + Prenol-45n teichoic acid <=> glycerol teichoic acid (n=45), linked, unsubstituted + Undecaprenyl phosphate  (cytosol)
   Genes: CUO_RS05530 and CUO_RS05525

18. Polyglycerol-phosphate alpha-glucosyltransferase
   Prenol-45n teichoic acid + 45 UDPglucose <=> 45 H+ + Prenol-45n teichoic acid-glucose substituted + 45 UDP  (cytosol)
   Genes: CUO_RS0103475 or CUO_RS12225

19. Ethanolamine ammonia-lyase, EC 4.3.1.7
   Ethanolamine => Acetaldehyde + Ammonium  (cytosol)
   Genes: WP_002306865.1 or CUO_RS04045

20. glucosamine-1-phosphate N-acetyltransferase, EC 2.3.1.157
   Acetyl-CoA + D-Glucosamine 1-phosphate => N-Acetyl-D-glucosamine 1-phosphate + CoA + H+  (cytosol)
   Genes: 791161.5.1868_5_4.peg

21. glutamine synthetase (uaaAgld), EC 6.3.1.2
   ATP + Ammonium + Undecaprenyl-diphospho-N-acetylmuramoyl-(N-acetylglucosamine)-L-alanyl-D-glutamyl-L-lysyl-D-alanyl-D-alanine => ADP + H+ + phosphate + Undecaprenyl-diphospho-N-acetylmuramoyl-(N-acetylglucosamine)-L-alanyl-D-glutaminyl-L-lysyl-D-alanyl-D-alanine  (cytosol)
   Genes: CUO_RS08590

22. Hexadecanoyl(palmitoyl)-glycerol-3-phosphate O-acyltransferase
   Glycerol 3-phosphate + fa6coa,Iso-C16:0 CoA Isohexadecanoyl-CoA <=> 1-hexadecanoyl-sn-glycerol 3-phosphate + CoA  (cytosol)
   Genes: WP_002309550.1 or (CUO_RS15680 and CUO_RS04850)

23. isoheptadecanoyl-UDP-glucosyltransferase (monoglucosyl)
   1,2-Diisoheptadecanoyl-sn-glycerol + UDPglucose <=> H+ + Monoglucosyl-1,2 diisoheptadecanoylglycerol + UDP  (cytosol)

24. isoheptadecanoyl-UDP-glucosyltransferase (diglucosyl)
   Monoglucosyl-1,2 diisoheptadecanoylglycerol + UDPglucose <=> Diglucosyl-1,2 diisoheptadecanoylglycerol + H+ + UDP  (cytosol)

25. isoheptadecanoyl-lipoteichoic acid synthesis (n=24), linked, unsubstituted, EC 2.7.8.12
   24 CDPglycerol + Diglucosyl-1,2 diisoheptadecanoylglycerol <=> 24 CMP + 24 H+ + Isoheptadecanoyllipoteichoic acid (n=24), linked, unsubstituted  (cytosol)

26. Isoheptadecanoyl-lipoteichoic acid synthesis n=24 linked glucose substituted
   Isoheptadecanoyllipoteichoic acid (n=24), linked, unsubstituted + 24 UDPglucose <=> 24 H+ + Isoheptadecanoyllipoteichoic acid (n=24), linked, glucose substituted + 24 UDP  (cytosol)
   Genes: CUO_RS12225 or CUO_RS0103475

27. Isoheptadecanoyl-lipoteichoic acid synthesis n=24 unlinked D-alanine substituted
   24 D-alanine + 24 ATP + Isoheptadecanoyllipoteichoic acid (n=24), linked, unsubstituted => 24 AMP + 24 H2O + Isoheptadecanoyllipoteichoic acid (n=24), linked, D-alanine substituted + 24 Diphosphate  (cytosol)
   Genes: CUO_RS07810

28. isoheptadecanoyl-lipoteichoic acid synthesis (n=24), linked, N-acetylglucosamine substituted, EC 2.7.8.-
   Isoheptadecanoyllipoteichoic acid (n=24), linked, unsubstituted + 24 UDP-N-acetyl-alpha-D-glucosamine(2-) <=> 24 H+ + Isoheptadecanoyllipoteichoic acid (n=24), linked, N-acetyl-D-glucosamine + 24 UDP  (cytosol)
   Genes: CUO_RS05580

29. phosphoglucosamine mutase, EC 5.4.2.10
   D-Glucosamine 1-phosphate <=> D-Glucosamine 6-phosphate  (cytosol)
   Genes: 791161.5.687_3.peg or 791161.5.936_3.peg

30. Stearoyl-glycerol-3-phosphate O-acyltransferase
   Glycerol 3-phosphate + Stearoyl-CoA (n-C18:0CoA) => 1-octadecanoyl-sn-glycerol 3-phosphate + CoA  (cytosol)
   Genes: WP_002309550.1 or (CUO_RS04850 and CUO_RS15680)

31. Stearoyl-UDP-glucosyltransferase monoglucosyl
   1,2-Diacyl-sn-glycerol (dioctadecanoyl, n-C18:0) + UDPglucose => H+ + Monoglucosyl-1,2 distearoylglycerol + UDP  (cytosol)

32. Stearoyl-UDP-glucosyltransferase diglucosyl
   Monoglucosyl-1,2 distearoylglycerol + UDPglucose => Diglucosyl-1,2 distearoylglycerol + H+ + UDP  (cytosol)

33. stearoyl-lipoteichoic acid synthesis (n=24), linked, unsubstituted, EC 2.7.8.12
   24 CDPglycerol + Diglucosyl-1,2 distearoylglycerol <=> 24 CMP + 24 H+ + Stearoyllipoteichoic acid (n=24), linked, unsubstituted  (cytosol)

34. Stearoyl-lipoteichoic acsd synthesis n=24 linked glucose substituted
   Stearoyllipoteichoic acid (n=24), linked, unsubstituted + 24 UDPglucose <=> 24 H+ + Stearoyllipoteichoic acid (n=24), linked, glucose substituted + 24 UDP  (cytosol)
   Genes: CUO_RS0103475 or CUO_RS12225

35. Stearoyl-lipoteichoic acid synthesis n=24 unlinked D-alanine substituted
   24 D-alanine + 24 ATP + Stearoyllipoteichoic acid (n=24), linked, unsubstituted => 24 AMP + 24 H2O + 24 Diphosphate + Stearoyllipoteichoic acid (n=24), linked, D-alanine substituted  (cytosol)
   Genes: CUO_RS07810

36. stearoyl-lipoteichoic acid synthesis (n=24), linked, N-acetylglucosamine substituted, EC 2.7.8.-
   Stearoyllipoteichoic acid (n=24), linked, unsubstituted + 24 UDP-N-acetyl-alpha-D-glucosamine(2-) <=> 24 H+ + Stearoyllipoteichoic acid (n=24), linked, N-acetyl-D-glucosamine + 24 UDP  (cytosol)
   Genes: CUO_RS05580

37. Tetradecanoyl-CoA(myristoyl)-glycerol-3-phosphate O-acyltransferase
   Glycerol 3-phosphate + Tetradecanoyl-CoA (n-C14:0CoA) <=> 1-tetradecanoyl-sn-glycerol 3-phosphate + CoA  (cytosol)
   Genes: WP_002309550.1 or (CUO_RS15680 and CUO_RS04850)

38. DTDP-4-Dehydrorhamnose 3, 5-Epimerase, EC 5.1.3.13
   dTDP-4-dehydro-6-deoxy-alpha-D-glucose(2-) => dTDP-4-dehydro-6-deoxy-L-mannose(2-)  (cytosol)
   Genes: WP_002292883.1 or CUO_RS05555

39. anteisoheptadecanoyl-lipoteichoic acid synthesis (n=24), linked, unsubstituted, EC 2.7.8.12
   24 CDPglycerol + Diglucosyl-1,2 dianteisoheptadecanoylglycerol <=> Anteisoheptadecanoyllipoteichoic acid (n=24), linked, unsubstituted + 24 CMP + 24 H+  (cytosol)

40. Anteisoheptadecanoyl-lipoteichoic acid synthesis n=24 linked glucose substituted
   Anteisoheptadecanoyllipoteichoic acid (n=24), linked, unsubstituted + 24 UDPglucose <=> Anteisoheptadecanoyllipoteichoic acid (n=24), linked, glucose substituted + 24 H+ + 24 UDP  (cytosol)
   Genes: CUO_RS0103475 or CUO_RS12225

41. Anteisoheptadecanoyl-lipoteichoic acid synthesis n=24 unlinked D-alanine substituted
   Anteisoheptadecanoyllipoteichoic acid (n=24), linked, unsubstituted + 24 D-alanine + 24 ATP => Anteisoheptadecanoyllipoteichoic acid (n=24), linked, D-alanine substituted + 24 AMP + 24 H2O + 24 Diphosphate  (cytosol)
   Genes: CUO_RS07810

42. anteisoheptadecanoyl-lipoteichoic acid synthesis (n=24), linked, N-acetylglucosamine substituted, EC 2.7.8.-
   Anteisoheptadecanoyllipoteichoic acid (n=24), linked, unsubstituted + 24 UDP-N-acetyl-alpha-D-glucosamine(2-) <=> Anteisoheptadecanoyllipoteichoic acid (n=24), linked, N-acetyl-D-glucosamine + 24 H+ + 24 UDP  (cytosol)
   Genes: CUO_RS05580

43. Myristoyl-lipoteichoic acid synthesis n=24 linked glucose substituted
   Myristoyllipoteichoic acid (n=24), linked, unsubstituted + 24 UDPglucose <=> 24 H+ + Myristoyllipoteichoic acid (n=24), linked, glucose substituted + 24 UDP  (cytosol)
   Genes: CUO_RS12225 or CUO_RS0103475

44. Palmitoyl-lipoteichoic acid synthesis n=24 linked glucose substituted
   Palmitoyllipoteichoic acid (n=24), linked, unsubstituted + 24 UDPglucose <=> 24 H+ + Palmitoyllipoteichoic acid (n=24), linked, glucose substituted + 24 UDP  (cytosol)
   Genes: CUO_RS0103475 or CUO_RS12225

45. Anteisopentadecanoyl-lipoteichoic acid synthesis n=24 linked glucose substituted
   Anteisopentadecanoyllipoteichoic acid (n=24), linked, unsubstituted + 24 UDPglucose <=> Anteisopentadecanoyllipoteichoic acid (n=24), linked, glucose substituted + 24 H+ + 24 UDP  (cytosol)
   Genes: CUO_RS0103475 or CUO_RS12225

46. Isotetradecanoyl-lipoteichoic acid synthesis n=24 linked glucose substituted
   Isotetradecanoyllipoteichoic acid (n=24), linked, unsubstituted + 24 UDPglucose <=> 24 H+ + Isotetradecanoyllipoteichoic acid (n=24), linked, glucose substituted + 24 UDP  (cytosol)
   Genes: CUO_RS12225 or CUO_RS0103475

47. Isopentadecanoyl-lipoteichoic acid synthesis n=24 linked glucose substituted
   Isopentadecanoyllipoteichoic acid (n=24), linked, unsubstituted + 24 UDPglucose <=> 24 H+ + Isopentadecanoyllipoteichoic acid (n=24), linked, glucose substituted + 24 UDP  (cytosol)
   Genes: CUO_RS12225 or CUO_RS0103475

48. Isohexadecanoyl-lipoteichoic acid synthesis n=24 linked glucose substituted
   Isohexadecanoyllipoteichoic acid (n=24), linked, unsubstituted + 24 UDPglucose <=> 24 H+ + Isohexadecanoyllipoteichoic acid (n=24), linked, glucose substituted + 24 UDP  (cytosol)
   Genes: CUO_RS12225 or CUO_RS0103475

49. Myristoyl-lipoteichoic acid synthesis n=24 unlinked D-alanine substituted
   24 D-alanine + 24 ATP + Myristoyllipoteichoic acid (n=24), linked, unsubstituted => 24 AMP + 24 H2O + Myristoyllipoteichoic acid (n=24), linked, D-alanine substituted + 24 Diphosphate  (cytosol)
   Genes: CUO_RS07810

50. Palmitoyl-lipoteichoic acid synthesis n=24 unlinked D-alanine substituted
   24 D-alanine + 24 ATP + Palmitoyllipoteichoic acid (n=24), linked, unsubstituted => 24 AMP + 24 H2O + Palmitoyllipoteichoic acid (n=24), linked, D-alanine substituted + 24 Diphosphate  (cytosol)
   Genes: CUO_RS07810

51. Anteisopentadecanoyl-lipoteichoic acid synthesis n=24 unlinked D-alanine substituted
   Anteisopentadecanoyllipoteichoic acid (n=24), linked, unsubstituted + 24 D-alanine + 24 ATP => Anteisopentadecanoyllipoteichoic acid (n=24), linked, D-alanine substituted + 24 AMP + 24 H2O + 24 Diphosphate  (cytosol)
   Genes: CUO_RS07810

52. Isotetradecanoyl-lipoteichoic acid synthesis n=24 unlinked D-alanine substituted
   24 D-alanine + 24 ATP + Isotetradecanoyllipoteichoic acid (n=24), linked, unsubstituted => 24 AMP + 24 H2O + Isotetradecanoyllipoteichoic acid (n=24), linked, D-alanine substituted + 24 Diphosphate  (cytosol)
   Genes: CUO_RS07810

53. Isopentadecanoyl-lipoteichoic acid synthesis n=24 unlinked D-alanine substituted
   24 D-alanine + 24 ATP + Isopentadecanoyllipoteichoic acid (n=24), linked, unsubstituted => 24 AMP + 24 H2O + Isopentadecanoyllipoteichoic acid (n=24), linked, D-alanine substituted + 24 Diphosphate  (cytosol)
   Genes: CUO_RS07810

54. Isohexadecanoyl-lipoteichoic acid synthesis n=24 unlinked D-alanine substituted
   24 D-alanine + 24 ATP + Isohexadecanoyllipoteichoic acid (n=24), linked, unsubstituted => 24 AMP + 24 H2O + Isohexadecanoyllipoteichoic acid (n=24), linked, D-alanine substituted + 24 Diphosphate  (cytosol)
   Genes: CUO_RS07810

55. myristoyl-lipoteichoic acid synthesis (n=24), linked, N-acetylglucosamine substituted, EC 2.7.8.-
   Myristoyllipoteichoic acid (n=24), linked, unsubstituted + 24 UDP-N-acetyl-alpha-D-glucosamine(2-) <=> 24 H+ + Myristoyllipoteichoic acid (n=24), linked, N-acetyl-D-glucosamine + 24 UDP  (cytosol)
   Genes: CUO_RS05580

56. palmitoyl-lipoteichoic acid synthesis (n=24), linked, N-acetylglucosamine substituted, EC 2.7.8.-
   Palmitoyllipoteichoic acid (n=24), linked, unsubstituted + 24 UDP-N-acetyl-alpha-D-glucosamine(2-) <=> 24 H+ + Palmitoyllipoteichoic acid (n=24), linked, N-acetyl-D-glucosamine + 24 UDP  (cytosol)
   Genes: CUO_RS05580

57. anteisopentadecanoyl-lipoteichoic acid synthesis (n=24), linked, N-acetylglucosamine substituted, EC 2.7.8.-
   Anteisopentadecanoyllipoteichoic acid (n=24), linked, unsubstituted + 24 UDP-N-acetyl-alpha-D-glucosamine(2-) <=> Anteisopentadecanoyllipoteichoic acid (n=24), linked, N-acetyl-D-glucosamine + 24 H+ + 24 UDP  (cytosol)
   Genes: CUO_RS05580

58. isotetradecanoyl-lipoteichoic acid synthesis (n=24), linked, N-acetylglucosamine substituted, EC 2.7.8.-
   Isotetradecanoyllipoteichoic acid (n=24), linked, unsubstituted + 24 UDP-N-acetyl-alpha-D-glucosamine(2-) <=> 24 H+ + Isotetradecanoyllipoteichoic acid (n=24), linked, N-acetyl-D-glucosamine + 24 UDP  (cytosol)
   Genes: CUO_RS05580

59. isopentadecanoyl-lipoteichoic acid synthesis (n=24), linked, N-acetylglucosamine substituted, EC 2.7.8.-
   Isopentadecanoyllipoteichoic acid (n=24), linked, unsubstituted + 24 UDP-N-acetyl-alpha-D-glucosamine(2-) <=> 24 H+ + Isopentadecanoyllipoteichoic acid (n=24), linked, N-acetyl-D-glucosamine + 24 UDP  (cytosol)
   Genes: CUO_RS05580

60. isohexadecanoyl-lipoteichoic acid synthesis (n=24), linked, N-acetylglucosamine substituted, EC 2.7.8.-
   Isohexadecanoyllipoteichoic acid (n=24), linked, unsubstituted + 24 UDP-N-acetyl-alpha-D-glucosamine(2-) <=> 24 H+ + Isohexadecanoyllipoteichoic acid (n=24), linked, N-acetyl-D-glucosamine + 24 UDP  (cytosol)
   Genes: CUO_RS05580

61. UDP-N-acetylenolpyruvoylglucosamine reductase, EC 1.1.1.158
   H+ + NADPH + UDP-N-acetyl-3-O-(1-carboxyvinyl)-D-glucosamine => NADP+ + UDP-N-acetylmuramate  (cytosol)
   Genes: WP_002308397.1 or CUO_RS05075

62. UDP-N-acetylmuramoyl-L-alanine synthetase, EC 6.3.2.8
   L-alanine + ATP + UDP-N-acetylmuramate => ADP + H+ + phosphate + UDP-N-acetylmuramoyl-L-alanine  (cytosol)
   Genes: CUO_RS06830

63. UDP-N-acetylmuramoyl-L-alanyl-D-glutamate synthetase, EC 6.3.2.9
   ATP + D-Glutamate + UDP-N-acetylmuramoyl-L-alanine => ADP + H+ + phosphate + UDP-N-acetylmuramoyl-L-alanyl-D-glutamate  (cytosol)
   Genes: CUO_RS05745 or WP_002314216.1

64. UDP-N-acetylmuramoyl-L-alanyl-D-glutamate:L-lysine ligase
   ATP + L-lysine + UDP-N-acetylmuramoyl-L-alanyl-D-glutamate <=> ADP + H+ + phosphate + UDP-N-acetylmuramoyl-L-alanyl-alpha-D-glutamyl-L-lysine  (cytosol)
   Genes: WP_002313635.1 or CUO_RS09125 or CUO_RS07605 or WP_002320219.1

65. UDP-N-acetylmuramoyl-L-alanyl-D-glutamyl-meso-2,6-diaminopimelate synthetase, EC 6.3.2.13
   meso-2,6-Diaminoheptanedioate + ATP + UDP-N-acetylmuramoyl-L-alanyl-D-glutamate => ADP + H+ + phosphate + UDP-N-acetylmuramoyl-L-alanyl-D-gamma-glutamyl-meso-2,6-diaminopimelate  (cytosol)
   Genes: WP_002320195.1

66. UDP-N-acetylmuramoyl-L-alanyl-D-glutamyl-meso-2,6-diaminopimeloyl-D-alanyl-D-alanine synthetase, EC 6.3.2.15
   D-Alanyl-D-alanine + ATP + UDP-N-acetylmuramoyl-L-alanyl-D-gamma-glutamyl-meso-2,6-diaminopimelate => ADP + H+ + phosphate + UDP-N-acetylmuramoyl-L-alanyl-D-glutamyl-meso-2,6-diaminopimeloyl-D-alanyl-D-alanine  (cytosol)
   Genes: WP_002312441.1

67. Undecaprenyl diphosphate synthase, EC 2.5.1.31
   Farnesyl diphosphate + 8 Isopentenyl diphosphate => 8 Diphosphate + Undecaprenyl diphosphate  (cytosol)
   Genes: CUO_RS07465

Genes: CUO_RS05580, WP_002292838.1, CUO_RS09535, CUO_RS07810, WP_002310246.1, CUO_RS07815, CUO_RS16245, WP_002313635.1, CUO_RS09125, CUO_RS07605, WP_002320219.1, CUO_RS05750, WP_002291862.1, WP_002306865.1, CUO_RS04045, 791161.5.1868_5_4.peg, CUO_RS08590, WP_002309550.1, CUO_RS15680, CUO_RS04850, CUO_RS12540, CUO_RS09985, CUO_RS13650, 791161.5.687_3.peg, 791161.5.936_3.peg, CUO_RS0103475, CUO_RS12225, WP_002292883.1, CUO_RS05555, CUO_RS05530, CUO_RS05525, WP_002320195.1, CUO_RS05740, WP_002310278.1, CUO_RS05745, WP_002314216.1, CUO_RS06830, WP_002308397.1, CUO_RS05075, CUO_RS06305, WP_002309434.1, CUO_RS07465, WP_002312441.1